Reactions with no subsystem in an organism or community that the file does not name (part 6 of 6)
Subsystem of iMK_draft04 (jdtibochab/sensitivityAnalysis), a genome-scale metabolic model of an organism or community that the file does not name. It holds 582 reactions and 54 genes.

486. Diacylglycerol acylhydrolase (20:5(5Z,8Z,11Z,14Z,17Z)/16:1(9Z))
   1,2-Diacyl-sn-glycerol(20:5(5Z,8Z,11Z,14Z,17Z)/16:1(9Z)) + H2O => 1-acylglycerol (20:5(5Z,8Z,11Z,14Z,17Z)) + H+ + Hexadecenoate (n-C16:1)  (cytosol)
   Genes: CylT006475-RA or CylT016048-RA or CylT016585-RA or CylT019863-RA or CylT019866-RA or CylT026847-RA or CylT026851-RA
   Note: Reaction included by getModelFromHomology

487. Diacylglycerol acylhydrolase (20:5(5Z,8Z,11Z,14Z,17Z)/18:0)
   1,2-Diacyl-sn-glycerol(20:5(5Z,8Z,11Z,14Z,17Z)/18:0) + H2O => 1-acylglycerol (20:5(5Z,8Z,11Z,14Z,17Z)) + H+ + Octadecanoate (n-C18:0)  (cytosol)
   Genes: CylT006475-RA or CylT016048-RA or CylT016585-RA or CylT019863-RA or CylT019866-RA or CylT026847-RA or CylT026851-RA
   Note: Reaction included by getModelFromHomology

488. Diacylglycerol acylhydrolase (20:5(5Z,8Z,11Z,14Z,17Z)/18:1(9Z))
   1,2-Diacyl-sn-glycerol(20:5(5Z,8Z,11Z,14Z,17Z)/18:1(9Z)) + H2O => 1-acylglycerol (20:5(5Z,8Z,11Z,14Z,17Z)) + H+ + Octadecenoate (n-C18:1)  (cytosol)
   Genes: CylT006475-RA or CylT016048-RA or CylT016585-RA or CylT019863-RA or CylT019866-RA or CylT026847-RA or CylT026851-RA
   Note: Reaction included by getModelFromHomology

489. Diacylglycerol acylhydrolase (20:5(5Z,8Z,11Z,14Z,17Z)/20:5(5Z,8Z,11Z,14Z,17Z))
   1,2-Diacyl-sn-glycerol(20:5(5Z,8Z,11Z,14Z,17Z)/20:5(5Z,8Z,11Z,14Z,17Z)) + H2O => 1-acylglycerol (20:5(5Z,8Z,11Z,14Z,17Z)) + H+ + Timnodonic acid C20:5, n-3  (cytosol)
   Genes: CylT006475-RA or CylT016048-RA or CylT016585-RA or CylT019863-RA or CylT019866-RA or CylT026847-RA or CylT026851-RA
   Note: Reaction included by getModelFromHomology

490. Diacylglycerol acylhydrolase (20:5(5Z,8Z,11Z,14Z,17Z)/22:6(4Z,7Z,10Z,13Z,16Z,19Z))
   1,2-Diacyl-sn-glycerol(20:5(5Z,8Z,11Z,14Z,17Z)/22:6(4Z,7Z,10Z,13Z,16Z,19Z)) + H2O => 1-acylglycerol (20:5(5Z,8Z,11Z,14Z,17Z)) + Cervonic acid, C22:6 n-3 + H+  (cytosol)
   Genes: CylT006475-RA or CylT016048-RA or CylT016585-RA or CylT019863-RA or CylT019866-RA or CylT026847-RA or CylT026851-RA
   Note: Reaction included by getModelFromHomology

491. Diacylglycerol acylhydrolase (22:6(4Z,7Z,10Z,13Z,16Z,19Z)/14:0)
   1,2-Diacyl-sn-glycerol(22:6(4Z,7Z,10Z,13Z,16Z,19Z)/14:0) + H2O => 1-acylglycerol (22:6(4Z,7Z,10Z,13Z,16Z,19Z)) + H+ + Tetradecanoate (n-C14:0)  (cytosol)
   Genes: CylT006475-RA or CylT016048-RA or CylT016585-RA or CylT019863-RA or CylT019866-RA or CylT026847-RA or CylT026851-RA
   Note: Reaction included by getModelFromHomology

492. Diacylglycerol acylhydrolase (22:6(4Z,7Z,10Z,13Z,16Z,19Z)/16:0)
   1,2-Diacyl-sn-glycerol(22:6(4Z,7Z,10Z,13Z,16Z,19Z)/16:0) + H2O => 1-acylglycerol (22:6(4Z,7Z,10Z,13Z,16Z,19Z)) + H+ + Hexadecanoate (n-C16:0)  (cytosol)
   Genes: CylT006475-RA or CylT016048-RA or CylT016585-RA or CylT019863-RA or CylT019866-RA or CylT026847-RA or CylT026851-RA
   Note: Reaction included by getModelFromHomology

493. Diacylglycerol acylhydrolase (22:6(4Z,7Z,10Z,13Z,16Z,19Z)/16:1(9Z))
   1,2-Diacyl-sn-glycerol(22:6(4Z,7Z,10Z,13Z,16Z,19Z)/16:1(9Z)) + H2O => 1-acylglycerol (22:6(4Z,7Z,10Z,13Z,16Z,19Z)) + H+ + Hexadecenoate (n-C16:1)  (cytosol)
   Genes: CylT006475-RA or CylT016048-RA or CylT016585-RA or CylT019863-RA or CylT019866-RA or CylT026847-RA or CylT026851-RA
   Note: Reaction included by getModelFromHomology

494. Diacylglycerol acylhydrolase (22:6(4Z,7Z,10Z,13Z,16Z,19Z)/18:0)
   1,2-Diacyl-sn-glycerol(22:6(4Z,7Z,10Z,13Z,16Z,19Z)/18:0) + H2O => 1-acylglycerol (22:6(4Z,7Z,10Z,13Z,16Z,19Z)) + H+ + Octadecanoate (n-C18:0)  (cytosol)
   Genes: CylT006475-RA or CylT016048-RA or CylT016585-RA or CylT019863-RA or CylT019866-RA or CylT026847-RA or CylT026851-RA
   Note: Reaction included by getModelFromHomology

495. Diacylglycerol acylhydrolase (22:6(4Z,7Z,10Z,13Z,16Z,19Z)/18:1(9Z))
   1,2-Diacyl-sn-glycerol(22:6(4Z,7Z,10Z,13Z,16Z,19Z)/18:1(9Z)) + H2O => 1-acylglycerol (22:6(4Z,7Z,10Z,13Z,16Z,19Z)) + H+ + Octadecenoate (n-C18:1)  (cytosol)
   Genes: CylT006475-RA or CylT016048-RA or CylT016585-RA or CylT019863-RA or CylT019866-RA or CylT026847-RA or CylT026851-RA
   Note: Reaction included by getModelFromHomology

496. Diacylglycerol acylhydrolase (22:6(4Z,7Z,10Z,13Z,16Z,19Z)/20:5(5Z,8Z,11Z,14Z,17Z))
   1,2-Diacyl-sn-glycerol(22:6(4Z,7Z,10Z,13Z,16Z,19Z)/20:5(5Z,8Z,11Z,14Z,17Z)) + H2O => 1-acylglycerol (22:6(4Z,7Z,10Z,13Z,16Z,19Z)) + H+ + Timnodonic acid C20:5, n-3  (cytosol)
   Genes: CylT006475-RA or CylT016048-RA or CylT016585-RA or CylT019863-RA or CylT019866-RA or CylT026847-RA or CylT026851-RA
   Note: Reaction included by getModelFromHomology

497. Diacylglycerol acylhydrolase (22:6(4Z,7Z,10Z,13Z,16Z,19Z)/22:6(4Z,7Z,10Z,13Z,16Z,19Z))
   1,2-Diacyl-sn-glycerol(22:6(4Z,7Z,10Z,13Z,16Z,19Z)/22:6(4Z,7Z,10Z,13Z,16Z,19Z)) + H2O => 1-acylglycerol (22:6(4Z,7Z,10Z,13Z,16Z,19Z)) + Cervonic acid, C22:6 n-3 + H+  (cytosol)
   Genes: CylT006475-RA or CylT016048-RA or CylT016585-RA or CylT019863-RA or CylT019866-RA or CylT026847-RA or CylT026851-RA
   Note: Reaction included by getModelFromHomology

498. Diacylglycerol acylhydrolase (14:0/18:2(9Z,12Z))
   1,2-Diacyl-sn-glycerol(14:0/18:2(9Z,12Z)) + H2O => 1-acylglycerol (14:0) + H+ + Linoleic acid (all cis C18:2) n-6  (cytosol)
   Genes: CylT006475-RA or CylT016048-RA or CylT016585-RA or CylT019863-RA or CylT019866-RA or CylT026847-RA or CylT026851-RA
   Note: Reaction included by getModelFromHomology

499. Diacylglycerol acylhydrolase (16:0/18:2(9Z,12Z))
   1,2-Diacyl-sn-glycerol(16:0/18:2(9Z,12Z)) + H2O => 1-monoacylglycerol (16:0) + H+ + Linoleic acid (all cis C18:2) n-6  (cytosol)
   Genes: CylT006475-RA or CylT016048-RA or CylT016585-RA or CylT019863-RA or CylT019866-RA or CylT026847-RA or CylT026851-RA
   Note: Reaction included by getModelFromHomology

500. Diacylglycerol acylhydrolase (16:1(9Z)/18:2(9Z,12Z))
   1,2-Diacyl-sn-glycerol(16:1(9Z)/18:2(9Z,12Z)) + H2O => 1-acylglycerol (16:1(9Z)) + H+ + Linoleic acid (all cis C18:2) n-6  (cytosol)
   Genes: CylT006475-RA or CylT016048-RA or CylT016585-RA or CylT019863-RA or CylT019866-RA or CylT026847-RA or CylT026851-RA
   Note: Reaction included by getModelFromHomology

501. Diacylglycerol acylhydrolase (18:0/18:2(9Z,12Z))
   1,2-Diacyl-sn-glycerol(18:0/18:2(9Z,12Z)) + H2O => 1-monoacylglycerol (18:0) + H+ + Linoleic acid (all cis C18:2) n-6  (cytosol)
   Genes: CylT006475-RA or CylT016048-RA or CylT016585-RA or CylT019863-RA or CylT019866-RA or CylT026847-RA or CylT026851-RA
   Note: Reaction included by getModelFromHomology

502. Diacylglycerol acylhydrolase (18:2(9Z,12Z)/14:0)
   1,2-Diacyl-sn-glycerol(18:2(9Z,12Z)/14:0) + H2O => 1-acylglycerol (18:2(9Z,12Z)) + H+ + Tetradecanoate (n-C14:0)  (cytosol)
   Genes: CylT006475-RA or CylT016048-RA or CylT016585-RA or CylT019863-RA or CylT019866-RA or CylT026847-RA or CylT026851-RA
   Note: Reaction included by getModelFromHomology

503. Diacylglycerol acylhydrolase (18:2(9Z,12Z)/16:0)
   1,2-Diacyl-sn-glycerol(18:2(9Z,12Z)/16:0) + H2O => 1-acylglycerol (18:2(9Z,12Z)) + H+ + Hexadecanoate (n-C16:0)  (cytosol)
   Genes: CylT006475-RA or CylT016048-RA or CylT016585-RA or CylT019863-RA or CylT019866-RA or CylT026847-RA or CylT026851-RA
   Note: Reaction included by getModelFromHomology

504. Diacylglycerol acylhydrolase (18:2(9Z,12Z)/16:1(9Z))
   1,2-Diacyl-sn-glycerol(18:2(9Z,12Z)/16:1(9Z)) + H2O => 1-acylglycerol (18:2(9Z,12Z)) + H+ + Hexadecenoate (n-C16:1)  (cytosol)
   Genes: CylT006475-RA or CylT016048-RA or CylT016585-RA or CylT019863-RA or CylT019866-RA or CylT026847-RA or CylT026851-RA
   Note: Reaction included by getModelFromHomology

505. Diacylglycerol acylhydrolase (18:2(9Z,12Z)/18:0)
   1,2-Diacyl-sn-glycerol(18:2(9Z,12Z)/18:0) + H2O => 1-acylglycerol (18:2(9Z,12Z)) + H+ + Octadecanoate (n-C18:0)  (cytosol)
   Genes: CylT006475-RA or CylT016048-RA or CylT016585-RA or CylT019863-RA or CylT019866-RA or CylT026847-RA or CylT026851-RA
   Note: Reaction included by getModelFromHomology

506. Diacylglycerol acylhydrolase (18:2(9Z,12Z)/18:1(9Z))
   1,2-Diacyl-sn-glycerol(18:2(9Z,12Z)/18:1(9Z)) + H2O => 1-acylglycerol (18:2(9Z,12Z)) + H+ + Octadecenoate (n-C18:1)  (cytosol)
   Genes: CylT006475-RA or CylT016048-RA or CylT016585-RA or CylT019863-RA or CylT019866-RA or CylT026847-RA or CylT026851-RA
   Note: Reaction included by getModelFromHomology

507. Diacylglycerol acylhydrolase (18:2(9Z,12Z)/18:2(9Z,12Z))
   1,2-Diacyl-sn-glycerol (dioctadec-9-12-dienoyl, n-C18 2) + H2O => 1-acylglycerol (18:2(9Z,12Z)) + H+ + Linoleic acid (all cis C18:2) n-6  (cytosol)
   Genes: CylT006475-RA or CylT016048-RA or CylT016585-RA or CylT019863-RA or CylT019866-RA or CylT026847-RA or CylT026851-RA
   Note: Reaction included by getModelFromHomology

508. Diacylglycerol acylhydrolase (18:1(9Z)/18:2(9Z,12Z))
   1,2-Diacyl-sn-glycerol(18:1(9Z)/18:2(9Z,12Z)) + H2O => 1-monoacylglycerol (18:1(9Z)) + H+ + Linoleic acid (all cis C18:2) n-6  (cytosol)
   Genes: CylT006475-RA or CylT016048-RA or CylT016585-RA or CylT019863-RA or CylT019866-RA or CylT026847-RA or CylT026851-RA
   Note: Reaction included by getModelFromHomology

509. Diacylglycerol acylhydrolase (18:2(9Z,12Z)/20:5(5Z,8Z,11Z,14Z,17Z))
   1,2-Diacyl-sn-glycerol(18:2(9Z,12Z)/20:5(5Z,8Z,11Z,14Z,17Z)) + H2O => 1-acylglycerol (18:2(9Z,12Z)) + H+ + Timnodonic acid C20:5, n-3  (cytosol)
   Genes: CylT006475-RA or CylT016048-RA or CylT016585-RA or CylT019863-RA or CylT019866-RA or CylT026847-RA or CylT026851-RA
   Note: Reaction included by getModelFromHomology

510. Diacylglycerol acylhydrolase (18:2(9Z,12Z)/22:6(4Z,7Z,10Z,13Z,16Z,19Z))
   1,2-Diacyl-sn-glycerol(18:2(9Z,12Z)/22:6(4Z,7Z,10Z,13Z,16Z,19Z)) + H2O => 1-acylglycerol (18:2(9Z,12Z)) + Cervonic acid, C22:6 n-3 + H+  (cytosol)
   Genes: CylT006475-RA or CylT016048-RA or CylT016585-RA or CylT019863-RA or CylT019866-RA or CylT026847-RA or CylT026851-RA
   Note: Reaction included by getModelFromHomology

511. Diacylglycerol acylhydrolase (20:5(5Z,8Z,11Z,14Z,17Z)/18:2(9Z,12Z))
   1,2-Diacyl-sn-glycerol(20:5(5Z,8Z,11Z,14Z,17Z)/18:2(9Z,12Z)) + H2O => 1-acylglycerol (20:5(5Z,8Z,11Z,14Z,17Z)) + H+ + Linoleic acid (all cis C18:2) n-6  (cytosol)
   Genes: CylT006475-RA or CylT016048-RA or CylT016585-RA or CylT019863-RA or CylT019866-RA or CylT026847-RA or CylT026851-RA
   Note: Reaction included by getModelFromHomology

512. Diacylglycerol acylhydrolase (22:6(4Z,7Z,10Z,13Z,16Z,19Z)/18:2(9Z,12Z))
   1,2-Diacyl-sn-glycerol(22:6(4Z,7Z,10Z,13Z,16Z,19Z)/18:2(9Z,12Z)) + H2O => 1-acylglycerol (22:6(4Z,7Z,10Z,13Z,16Z,19Z)) + H+ + Linoleic acid (all cis C18:2) n-6  (cytosol)
   Genes: CylT006475-RA or CylT016048-RA or CylT016585-RA or CylT019863-RA or CylT019866-RA or CylT026847-RA or CylT026851-RA
   Note: Reaction included by getModelFromHomology

513. Diacylglycerol acylhydrolase (14:0/18:3(6Z,9Z,12Z))
   1,2-Diacyl-sn-glycerol(14:0/18:3(6Z,9Z,12Z)) + H2O => 1-acylglycerol (14:0) + Gamma-linolenic acid + H+  (cytosol)
   Genes: CylT006475-RA or CylT016048-RA or CylT016585-RA or CylT019863-RA or CylT019866-RA or CylT026847-RA or CylT026851-RA
   Note: Reaction included by getModelFromHomology

514. Diacylglycerol acylhydrolase (16:0/18:3(6Z,9Z,12Z))
   1,2-Diacyl-sn-glycerol(16:0/18:3(6Z,9Z,12Z)) + H2O => 1-monoacylglycerol (16:0) + Gamma-linolenic acid + H+  (cytosol)
   Genes: CylT006475-RA or CylT016048-RA or CylT016585-RA or CylT019863-RA or CylT019866-RA or CylT026847-RA or CylT026851-RA
   Note: Reaction included by getModelFromHomology

515. Diacylglycerol acylhydrolase (16:1(9Z)/18:3(6Z,9Z,12Z))
   1,2-Diacyl-sn-glycerol(16:1(9Z)/18:3(6Z,9Z,12Z)) + H2O => 1-acylglycerol (16:1(9Z)) + Gamma-linolenic acid + H+  (cytosol)
   Genes: CylT006475-RA or CylT016048-RA or CylT016585-RA or CylT019863-RA or CylT019866-RA or CylT026847-RA or CylT026851-RA
   Note: Reaction included by getModelFromHomology

516. Diacylglycerol acylhydrolase (18:0/18:3(6Z,9Z,12Z))
   1,2-Diacyl-sn-glycerol(18:0/18:3(6Z,9Z,12Z)) + H2O => 1-monoacylglycerol (18:0) + Gamma-linolenic acid + H+  (cytosol)
   Genes: CylT006475-RA or CylT016048-RA or CylT016585-RA or CylT019863-RA or CylT019866-RA or CylT026847-RA or CylT026851-RA
   Note: Reaction included by getModelFromHomology

517. Diacylglycerol acylhydrolase (18:2(9Z,12Z)/18:3(6Z,9Z,12Z))
   1,2-Diacyl-sn-glycerol(18:2(9Z,12Z)/18:3(6Z,9Z,12Z)) + H2O => 1-acylglycerol (18:2(9Z,12Z)) + Gamma-linolenic acid + H+  (cytosol)
   Genes: CylT006475-RA or CylT016048-RA or CylT016585-RA or CylT019863-RA or CylT019866-RA or CylT026847-RA or CylT026851-RA
   Note: Reaction included by getModelFromHomology

518. Diacylglycerol acylhydrolase (18:1(9Z)/18:3(6Z,9Z,12Z))
   1,2-Diacyl-sn-glycerol(18:1(9Z)/18:3(6Z,9Z,12Z)) + H2O => 1-monoacylglycerol (18:1(9Z)) + Gamma-linolenic acid + H+  (cytosol)
   Genes: CylT006475-RA or CylT016048-RA or CylT016585-RA or CylT019863-RA or CylT019866-RA or CylT026847-RA or CylT026851-RA
   Note: Reaction included by getModelFromHomology

519. Diacylglycerol acylhydrolase (20:5(5Z,8Z,11Z,14Z,17Z)/18:3(6Z,9Z,12Z))
   1,2-Diacyl-sn-glycerol(20:5(5Z,8Z,11Z,14Z,17Z)/18:3(6Z,9Z,12Z)) + H2O => 1-acylglycerol (20:5(5Z,8Z,11Z,14Z,17Z)) + Gamma-linolenic acid + H+  (cytosol)
   Genes: CylT006475-RA or CylT016048-RA or CylT016585-RA or CylT019863-RA or CylT019866-RA or CylT026847-RA or CylT026851-RA
   Note: Reaction included by getModelFromHomology

520. Diacylglycerol acylhydrolase (22:6(4Z,7Z,10Z,13Z,16Z,19Z)/18:3(6Z,9Z,12Z))
   1,2-Diacyl-sn-glycerol(22:6(4Z,7Z,10Z,13Z,16Z,19Z)/18:3(6Z,9Z,12Z)) + H2O => 1-acylglycerol (22:6(4Z,7Z,10Z,13Z,16Z,19Z)) + Gamma-linolenic acid + H+  (cytosol)
   Genes: CylT006475-RA or CylT016048-RA or CylT016585-RA or CylT019863-RA or CylT019866-RA or CylT026847-RA or CylT026851-RA
   Note: Reaction included by getModelFromHomology

521. Diacylglycerol acylhydrolase (14:0/18:3(9Z,12Z,15Z))
   1,2-Diacyl-sn-glycerol(14:0/18:3(9Z,12Z,15Z)) + H2O => 1-acylglycerol (14:0) + Alpha-Linolenic acid, C18:3, n-3 + H+  (cytosol)
   Genes: CylT006475-RA or CylT016048-RA or CylT016585-RA or CylT019863-RA or CylT019866-RA or CylT026847-RA or CylT026851-RA
   Note: Reaction included by getModelFromHomology

522. Diacylglycerol acylhydrolase (16:0/18:3(9Z,12Z,15Z))
   1,2-Diacyl-sn-glycerol(16:0/18:3(9Z,12Z,15Z)) + H2O => 1-monoacylglycerol (16:0) + Alpha-Linolenic acid, C18:3, n-3 + H+  (cytosol)
   Genes: CylT006475-RA or CylT016048-RA or CylT016585-RA or CylT019863-RA or CylT019866-RA or CylT026847-RA or CylT026851-RA
   Note: Reaction included by getModelFromHomology

523. Diacylglycerol acylhydrolase (16:1(9Z)/18:3(9Z,12Z,15Z))
   1,2-Diacyl-sn-glycerol(16:1(9Z)/18:3(9Z,12Z,15Z)) + H2O => 1-acylglycerol (16:1(9Z)) + Alpha-Linolenic acid, C18:3, n-3 + H+  (cytosol)
   Genes: CylT006475-RA or CylT016048-RA or CylT016585-RA or CylT019863-RA or CylT019866-RA or CylT026847-RA or CylT026851-RA
   Note: Reaction included by getModelFromHomology

524. Diacylglycerol acylhydrolase (18:0/18:3(9Z,12Z,15Z))
   1,2-Diacyl-sn-glycerol(18:0/18:3(9Z,12Z,15Z)) + H2O => 1-monoacylglycerol (18:0) + Alpha-Linolenic acid, C18:3, n-3 + H+  (cytosol)
   Genes: CylT006475-RA or CylT016048-RA or CylT016585-RA or CylT019863-RA or CylT019866-RA or CylT026847-RA or CylT026851-RA
   Note: Reaction included by getModelFromHomology

525. Diacylglycerol acylhydrolase (18:2(9Z,12Z)/18:3(9Z,12Z,15Z))
   1,2-Diacyl-sn-glycerol(18:2(9Z,12Z)/18:3(9Z,12Z,15Z)) + H2O => 1-acylglycerol (18:2(9Z,12Z)) + Alpha-Linolenic acid, C18:3, n-3 + H+  (cytosol)
   Genes: CylT006475-RA or CylT016048-RA or CylT016585-RA or CylT019863-RA or CylT019866-RA or CylT026847-RA or CylT026851-RA
   Note: Reaction included by getModelFromHomology

526. Diacylglycerol acylhydrolase (18:1(9Z)/18:3(9Z,12Z,15Z))
   1,2-Diacyl-sn-glycerol(18:1(9Z)/18:3(9Z,12Z,15Z)) + H2O => 1-monoacylglycerol (18:1(9Z)) + Alpha-Linolenic acid, C18:3, n-3 + H+  (cytosol)
   Genes: CylT006475-RA or CylT016048-RA or CylT016585-RA or CylT019863-RA or CylT019866-RA or CylT026847-RA or CylT026851-RA
   Note: Reaction included by getModelFromHomology

527. Diacylglycerol acylhydrolase (20:5(5Z,8Z,11Z,14Z,17Z)/18:3(9Z,12Z,15Z))
   1,2-Diacyl-sn-glycerol(20:5(5Z,8Z,11Z,14Z,17Z)/18:3(9Z,12Z,15Z)) + H2O => 1-acylglycerol (20:5(5Z,8Z,11Z,14Z,17Z)) + Alpha-Linolenic acid, C18:3, n-3 + H+  (cytosol)
   Genes: CylT006475-RA or CylT016048-RA or CylT016585-RA or CylT019863-RA or CylT019866-RA or CylT026847-RA or CylT026851-RA
   Note: Reaction included by getModelFromHomology

528. Diacylglycerol acylhydrolase (22:6(4Z,7Z,10Z,13Z,16Z,19Z)/18:3(9Z,12Z,15Z))
   1,2-Diacyl-sn-glycerol(22:6(4Z,7Z,10Z,13Z,16Z,19Z)/18:3(9Z,12Z,15Z)) + H2O => 1-acylglycerol (22:6(4Z,7Z,10Z,13Z,16Z,19Z)) + Alpha-Linolenic acid, C18:3, n-3 + H+  (cytosol)
   Genes: CylT006475-RA or CylT016048-RA or CylT016585-RA or CylT019863-RA or CylT019866-RA or CylT026847-RA or CylT026851-RA
   Note: Reaction included by getModelFromHomology

529. Diacylglycerol acylhydrolase (14:0/20:4(5Z,8Z,11Z,14Z))
   1,2-Diacyl-sn-glycerol(14:0/20:4(5Z,8Z,11Z,14Z)) + H2O => 1-acylglycerol (14:0) + Arachidonic acid + H+  (cytosol)
   Genes: CylT006475-RA or CylT016048-RA or CylT016585-RA or CylT019863-RA or CylT019866-RA or CylT026847-RA or CylT026851-RA
   Note: Reaction included by getModelFromHomology

530. Diacylglycerol acylhydrolase (16:0/20:4(5Z,8Z,11Z,14Z))
   1,2-Diacyl-sn-glycerol(16:0/20:4(5Z,8Z,11Z,14Z)) + H2O => 1-monoacylglycerol (16:0) + Arachidonic acid + H+  (cytosol)
   Genes: CylT006475-RA or CylT016048-RA or CylT016585-RA or CylT019863-RA or CylT019866-RA or CylT026847-RA or CylT026851-RA
   Note: Reaction included by getModelFromHomology

531. Diacylglycerol acylhydrolase (16:1(9Z)/20:4(5Z,8Z,11Z,14Z))
   1,2-Diacyl-sn-glycerol(16:1(9Z)/20:4(5Z,8Z,11Z,14Z)) + H2O => 1-acylglycerol (16:1(9Z)) + Arachidonic acid + H+  (cytosol)
   Genes: CylT006475-RA or CylT016048-RA or CylT016585-RA or CylT019863-RA or CylT019866-RA or CylT026847-RA or CylT026851-RA
   Note: Reaction included by getModelFromHomology

532. Diacylglycerol acylhydrolase (18:0/20:4(5Z,8Z,11Z,14Z))
   1,2-Diacyl-sn-glycerol(18:0/20:4(5Z,8Z,11Z,14Z)) + H2O => 1-monoacylglycerol (18:0) + Arachidonic acid + H+  (cytosol)
   Genes: CylT006475-RA or CylT016048-RA or CylT016585-RA or CylT019863-RA or CylT019866-RA or CylT026847-RA or CylT026851-RA
   Note: Reaction included by getModelFromHomology

533. Diacylglycerol acylhydrolase (18:2(9Z,12Z)/20:4(5Z,8Z,11Z,14Z))
   1,2-Diacyl-sn-glycerol(18:2(9Z,12Z)/20:4(5Z,8Z,11Z,14Z)) + H2O => 1-acylglycerol (18:2(9Z,12Z)) + Arachidonic acid + H+  (cytosol)
   Genes: CylT006475-RA or CylT016048-RA or CylT016585-RA or CylT019863-RA or CylT019866-RA or CylT026847-RA or CylT026851-RA
   Note: Reaction included by getModelFromHomology

534. Diacylglycerol acylhydrolase (18:1(9Z)/20:4(5Z,8Z,11Z,14Z))
   1,2-Diacyl-sn-glycerol(18:1(9Z)/20:4(5Z,8Z,11Z,14Z)) + H2O => 1-monoacylglycerol (18:1(9Z)) + Arachidonic acid + H+  (cytosol)
   Genes: CylT006475-RA or CylT016048-RA or CylT016585-RA or CylT019863-RA or CylT019866-RA or CylT026847-RA or CylT026851-RA
   Note: Reaction included by getModelFromHomology

535. Diacylglycerol acylhydrolase (20:5(5Z,8Z,11Z,14Z,17Z)/20:4(5Z,8Z,11Z,14Z))
   1,2-Diacyl-sn-glycerol(20:5(5Z,8Z,11Z,14Z,17Z)/20:4(5Z,8Z,11Z,14Z)) + H2O => 1-acylglycerol (20:5(5Z,8Z,11Z,14Z,17Z)) + Arachidonic acid + H+  (cytosol)
   Genes: CylT006475-RA or CylT016048-RA or CylT016585-RA or CylT019863-RA or CylT019866-RA or CylT026847-RA or CylT026851-RA
   Note: Reaction included by getModelFromHomology

536. Diacylglycerol acylhydrolase (22:6(4Z,7Z,10Z,13Z,16Z,19Z)/20:4(5Z,8Z,11Z,14Z))
   1,2-Diacyl-sn-glycerol(22:6(4Z,7Z,10Z,13Z,16Z,19Z)/20:4(5Z,8Z,11Z,14Z)) + H2O => 1-acylglycerol (22:6(4Z,7Z,10Z,13Z,16Z,19Z)) + Arachidonic acid + H+  (cytosol)
   Genes: CylT006475-RA or CylT016048-RA or CylT016585-RA or CylT019863-RA or CylT019866-RA or CylT026847-RA or CylT026851-RA
   Note: Reaction included by getModelFromHomology

537. 3-hydroxacyl-CoA dehydrogenase (18:0)
   (S)-3-Hydroxyoctadecanoyl-CoA + NAD+ => 3-Oxooctadecanoyl-CoA + H+ + NADH  (mitochondria)
   Genes: CylT003241-RA or CylT007607-RA or CylT007777-RA or CylT010871-RA or CylT013040-RA
   Note: Reaction included by getModelFromHomology

538. 3-hydroxacyl-CoA dehydrogenase (8:1 3-hydroxy-(5Z))
   3-hydroxy-(5Z)-octenoyl-CoA + NAD+ => 3-oxo-(5Z)-octenoyl-CoA + H+ + NADH  (mitochondria)
   Genes: CylT003241-RA or CylT007607-RA or CylT007777-RA or CylT010871-RA or CylT013040-RA
   Note: Reaction included by getModelFromHomology

539. 3-hydroxacyl-CoA dehydrogenase (18:1 3-hydroxy-(9Z))
   3-hydroxy-(9Z)-octadecenoyl-CoA + NAD+ => 3-oxo-(9Z)-octadecenoyl-CoA + H+ + NADH  (mitochondria)
   Genes: CylT003241-RA or CylT007607-RA or CylT007777-RA or CylT010871-RA or CylT013040-RA
   Note: Reaction included by getModelFromHomology

540. 3-hydroxacyl-CoA dehydrogenase (16:1 3-hydroxy-(7Z))
   3-hydroxy-(7Z)-hexadecenoyl-CoA + NAD+ => 3-oxo-(7Z)-hexadecenoyl-CoA + H+ + NADH  (mitochondria)
   Genes: CylT003241-RA or CylT007607-RA or CylT007777-RA or CylT010871-RA or CylT013040-RA
   Note: Reaction included by getModelFromHomology

541. 3-hydroxacyl-CoA dehydrogenase (14:1 3-hydroxy-(5Z))
   3-hydroxy-(5Z)-tetradecenoyl-CoA + NAD+ => 3-oxo-(5Z)-tetradecenoyl-CoA + H+ + NADH  (mitochondria)
   Genes: CylT003241-RA or CylT007607-RA or CylT007777-RA or CylT010871-RA or CylT013040-RA
   Note: Reaction included by getModelFromHomology

542. 3-hydroxacyl-CoA dehydrogenase (18:2 3-hydroxy-(9Z,12Z))
   3-hydroxy-(9Z,12Z)-octadecadienoyl-CoA + NAD+ => 3-oxo-(9Z,12Z)-octadecadienoyl-CoA + H+ + NADH  (mitochondria)
   Genes: CylT003241-RA or CylT007607-RA or CylT007777-RA or CylT010871-RA or CylT013040-RA
   Note: Reaction included by getModelFromHomology

543. 3-hydroxacyl-CoA dehydrogenase (16:2 3-hydroxy-(7Z,10Z))
   3-hydroxy-(7Z,10Z)-hexadecadienoyl-CoA + NAD+ => 3-oxo-(7Z,10Z)-hexadecadienoyl-CoA + H+ + NADH  (mitochondria)
   Genes: CylT003241-RA or CylT007607-RA or CylT007777-RA or CylT010871-RA or CylT013040-RA
   Note: Reaction included by getModelFromHomology

544. 3-hydroxacyl-CoA dehydrogenase (14:2 3-hydroxy-(5Z,8Z))
   3-hydroxy-(5Z,8Z)-tetradecadienoyl-CoA + NAD+ => 3-oxo-(5Z,8Z)-tetradecadienoyl-CoA + H+ + NADH  (mitochondria)
   Genes: CylT003241-RA or CylT007607-RA or CylT007777-RA or CylT010871-RA or CylT013040-RA
   Note: Reaction included by getModelFromHomology

545. 3-hydroxacyl-CoA dehydrogenase (12:1 3-hydroxy-(6Z))
   3-hydroxy-(6Z)-dodecenoyl-CoA + NAD+ => 3-oxo-(6Z)-dodecenoyl-CoA + H+ + NADH  (mitochondria)
   Genes: CylT003241-RA or CylT007607-RA or CylT007777-RA or CylT010871-RA or CylT013040-RA
   Note: Reaction included by getModelFromHomology

546. Delta-3(Z)-Delta-2(E)-enoyl-CoA isomerase (10:1(3E))
   (3E)-decenoyl-CoA => Trans-Dec-2-enoyl-CoA  (mitochondria)
   Genes: CylT001499-RA
   Note: Reaction included by getModelFromHomology

547. 3-hydroxacyl-CoA dehydrogenase (18:3 3-hydroxy-(6Z,9Z,12Z))
   3-hydroxy-(6Z,9Z,12Z)-octadecatrienoyl-CoA + NAD+ => 3-oxo-(6Z,9Z,12Z)-octadecatrienoyl-CoA + H+ + NADH  (mitochondria)
   Genes: CylT003241-RA or CylT007607-RA or CylT007777-RA or CylT010871-RA or CylT013040-RA
   Note: Reaction included by getModelFromHomology

548. Delta-3(Z)-Delta-2(E)-enoyl-CoA isomerase (16:3(3E,7Z,10Z))
   (3E,7Z,10Z)-hexadecatrienoyl-CoA => (2E,7Z,10Z)-hexadecatrienoyl-CoA  (mitochondria)
   Genes: CylT001499-RA
   Note: Reaction included by getModelFromHomology

549. 3-hydroxacyl-CoA dehydrogenase (18:3 3-hydroxy-(9Z,12Z,15Z))
   3-hydroxy-(9Z,12Z,15Z)-octadecatrienoyl-CoA + NAD+ => 3-oxo-(9Z,12Z,15Z)-octadecatrienoyl-CoA + H+ + NADH  (mitochondria)
   Genes: CylT003241-RA or CylT007607-RA or CylT007777-RA or CylT010871-RA or CylT013040-RA
   Note: Reaction included by getModelFromHomology

550. 3-hydroxacyl-CoA dehydrogenase (16:3 3-hydroxy-(7Z,10Z,13Z))
   3-hydroxy-(7Z,10Z,13Z)-hexadecatrienoyl-CoA + NAD+ => 3-oxo-(7Z,10Z,13Z)-hexadecatrienoyl-CoA + H+ + NADH  (mitochondria)
   Genes: CylT003241-RA or CylT007607-RA or CylT007777-RA or CylT010871-RA or CylT013040-RA
   Note: Reaction included by getModelFromHomology

551. 3-hydroxacyl-CoA dehydrogenase (14:3 3-hydroxy-(5Z,8Z,11Z))
   3-hydroxy-(5Z,8Z,11Z)-tetradecatrienoyl-CoA + NAD+ => 3-oxo-(5Z,8Z,11Z)-tetradecatrienoyl-CoA + H+ + NADH  (mitochondria)
   Genes: CylT003241-RA or CylT007607-RA or CylT007777-RA or CylT010871-RA or CylT013040-RA
   Note: Reaction included by getModelFromHomology

552. 3-hydroxacyl-CoA dehydrogenase (12:2 3-hydroxy-(6Z,9Z))
   3-hydroxy-(6Z,9Z)-dodecadienoyl-CoA + NAD+ => 3-oxo-(6Z,9Z)-dodecadienoyl-CoA + H+ + NADH  (mitochondria)
   Genes: CylT003241-RA or CylT007607-RA or CylT007777-RA or CylT010871-RA or CylT013040-RA
   Note: Reaction included by getModelFromHomology

553. Delta-3(Z)-Delta-2(E)-enoyl-CoA isomerase (10:2(3E,7Z))
   (3E,7Z)-decadienoyl-CoA => (2E,7Z)-decadienoyl-CoA  (mitochondria)
   Genes: CylT001499-RA
   Note: Reaction included by getModelFromHomology

554. 3-hydroxacyl-CoA dehydrogenase (10:1 3-hydroxy-(7Z))
   3-hydroxy-(7Z)-decenoyl-CoA + NAD+ => 3-oxo-(7Z)-decenoyl-CoA + H+ + NADH  (mitochondria)
   Genes: CylT003241-RA or CylT007607-RA or CylT007777-RA or CylT010871-RA or CylT013040-RA
   Note: Reaction included by getModelFromHomology

555. 3-hydroxacyl-CoA dehydrogenase (16:1 3-hydroxy-(9Z))
   3-hydroxy-(9Z)-hexadecenoyl-CoA + NAD+ => 3-oxo-(9Z)-hexadecenoyl-CoA + H+ + NADH  (mitochondria)
   Genes: CylT003241-RA or CylT007607-RA or CylT007777-RA or CylT010871-RA or CylT013040-RA
   Note: Reaction included by getModelFromHomology

556. 3-hydroxacyl-CoA dehydrogenase (14:1 3-hydroxy-(7Z))
   3-hydroxy-(7Z)-tetradecenoyl-CoA + NAD+ => 3-oxo-(7Z)-tetradecenoyl-CoA + H+ + NADH  (mitochondria)
   Genes: CylT003241-RA or CylT007607-RA or CylT007777-RA or CylT010871-RA or CylT013040-RA
   Note: Reaction included by getModelFromHomology

557. 3-hydroxacyl-CoA dehydrogenase (12:1 3-hydroxy-(5Z))
   3-hydroxy-(5Z)-dodecenoyl-CoA + NAD+ => 3-oxo-(5Z)-dodecenoyl-CoA + H+ + NADH  (mitochondria)
   Genes: CylT003241-RA or CylT007607-RA or CylT007777-RA or CylT010871-RA or CylT013040-RA
   Note: Reaction included by getModelFromHomology

558. 3-hydroxacyl-CoA dehydrogenase (16:2 3-hydroxy-(9Z,12Z))
   3-hydroxy-(9Z,12Z)-hexadecadienoyl-CoA + NAD+ => 3-oxo-(9Z,12Z)-hexadecadienoyl-CoA + H+ + NADH  (mitochondria)
   Genes: CylT003241-RA or CylT007607-RA or CylT007777-RA or CylT010871-RA or CylT013040-RA
   Note: Reaction included by getModelFromHomology

559. 3-hydroxacyl-CoA dehydrogenase (14:2 3-hydroxy-(7Z,10Z))
   3-hydroxy-(7Z,10Z)-tetradecadienoyl-CoA + NAD+ => 3-oxo-(7Z,10Z)-tetradecadienoyl-CoA + H+ + NADH  (mitochondria)
   Genes: CylT003241-RA or CylT007607-RA or CylT007777-RA or CylT010871-RA or CylT013040-RA
   Note: Reaction included by getModelFromHomology

560. 3-hydroxacyl-CoA dehydrogenase (12:2 3-hydroxy-(5Z,8Z))
   3-hydroxy-(5Z,8Z)-dodecadienoyl-CoA + NAD+ => 3-oxo-(5Z,8Z)-dodecadienoyl-CoA + H+ + NADH  (mitochondria)
   Genes: CylT003241-RA or CylT007607-RA or CylT007777-RA or CylT010871-RA or CylT013040-RA
   Note: Reaction included by getModelFromHomology

561. 3-hydroxacyl-CoA dehydrogenase (10:1 3-hydroxy-(6Z))
   3-hydroxy-(6Z)-decenoyl-CoA + NAD+ => 3-oxo-(6Z)-decenoyl-CoA + H+ + NADH  (mitochondria)
   Genes: CylT003241-RA or CylT007607-RA or CylT007777-RA or CylT010871-RA or CylT013040-RA
   Note: Reaction included by getModelFromHomology

562. Delta-3(Z)-Delta-2(E)-enoyl-CoA isomerase (8:1(3E))
   (3E)-octenoyl-CoA => Trans-Oct-2-enoyl-CoA  (mitochondria)
   Genes: CylT001499-RA
   Note: Reaction included by getModelFromHomology

563. 3-hydroxacyl-CoA dehydrogenase (16:3 3-hydroxy-(6Z,9Z,12Z))
   3-hydroxy-(6Z,9Z,12Z)-hexadecatrienoyl-CoA + NAD+ => 3-oxo-(6Z,9Z,12Z)-hexadecatrienoyl-CoA + H+ + NADH  (mitochondria)
   Genes: CylT003241-RA or CylT007607-RA or CylT007777-RA or CylT010871-RA or CylT013040-RA
   Note: Reaction included by getModelFromHomology

564. Delta-3(Z)-Delta-2(E)-enoyl-CoA isomerase (14:3(3E,7Z,10Z))
   (3E,7Z,10Z)-tetradecatrienoyl-CoA => (2E,7Z,10Z)-tetradecatrienoyl-CoA  (mitochondria)
   Genes: CylT001499-RA
   Note: Reaction included by getModelFromHomology

565. 3-hydroxacyl-CoA dehydrogenase (16:4 3-hydroxy-(6Z,9Z,12Z,15Z))
   3-hydroxy-(6Z,9Z,12Z,15Z)-hexadecatetraenoyl-CoA + NAD+ => 3-oxo-(6Z,9Z,12Z,15Z)-hexadecatetraenoyl-CoA + H+ + NADH  (mitochondria)
   Genes: CylT003241-RA or CylT007607-RA or CylT007777-RA or CylT010871-RA or CylT013040-RA
   Note: Reaction included by getModelFromHomology

566. Delta-3(Z)-Delta-2(E)-enoyl-CoA isomerase (14:4(3E,7Z,10Z,13Z))
   (3E,7Z,10Z,13Z)-tetradecatetraenoyl-CoA => (2E,7Z,10Z,13Z)-tetradecatetraenoyl-CoA  (mitochondria)
   Genes: CylT001499-RA
   Note: Reaction included by getModelFromHomology

567. 3-hydroxacyl-CoA dehydrogenase (14:3 3-hydroxy-(7Z,10Z,13Z))
   3-hydroxy-(7Z,10Z,13Z)-tetradecatrienoyl-CoA + NAD+ => 3-oxo-(7Z,10Z,13Z)-tetradecatrienoyl-CoA + H+ + NADH  (mitochondria)
   Genes: CylT003241-RA or CylT007607-RA or CylT007777-RA or CylT010871-RA or CylT013040-RA
   Note: Reaction included by getModelFromHomology

568. 3-hydroxacyl-CoA dehydrogenase (12:3 3-hydroxy-(5Z,8Z,11Z))
   3-hydroxy-(5Z,8Z,11Z)-dodecatrienoyl-CoA + NAD+ => 3-oxo-(5Z,8Z,11Z)-dodecatrienoyl-CoA + H+ + NADH  (mitochondria)
   Genes: CylT003241-RA or CylT007607-RA or CylT007777-RA or CylT010871-RA or CylT013040-RA
   Note: Reaction included by getModelFromHomology

569. 3-hydroxacyl-CoA dehydrogenase (10:2 3-hydroxy-(6Z,9Z))
   3-hydroxy-(6Z,9Z)-decadienoyl-CoA + NAD+ => 3-oxo-(6Z,9Z)-decadienoyl-CoA + H+ + NADH  (mitochondria)
   Genes: CylT003241-RA or CylT007607-RA or CylT007777-RA or CylT010871-RA or CylT013040-RA
   Note: Reaction included by getModelFromHomology

570. Delta-3(Z)-Delta-2(E)-enoyl-CoA isomerase (8:2(3E,7Z))
   (3E,7Z)-octadienoyl-CoA => (2E,7Z)-octadienoyl-CoA  (mitochondria)
   Genes: CylT001499-RA
   Note: Reaction included by getModelFromHomology

571. 3-hydroxacyl-CoA dehydrogenase (8:1 3-hydroxy-(7Z))
   3-hydroxy-(7Z)-octenoyl-CoA + NAD+ => 3-oxo-(7Z)-octenoyl-CoA + H+ + NADH  (mitochondria)
   Genes: CylT003241-RA or CylT007607-RA or CylT007777-RA or CylT010871-RA or CylT013040-RA
   Note: Reaction included by getModelFromHomology

572. 3-hydroxacyl-CoA dehydrogenase (6:1 3-hydroxy-(5Z))
   3-hydroxy-(5Z)-hexenoyl-CoA + NAD+ => 3-oxo-(5Z)-hexenoyl-CoA + H+ + NADH  (mitochondria)
   Genes: CylT003241-RA or CylT007607-RA or CylT007777-RA or CylT010871-RA or CylT013040-RA
   Note: Reaction included by getModelFromHomology

573. Spermidine: oxygen oxidoreductase
   H2O + O2 + Spermidine => Beta-Aminopropion aldehyde + Hydrogen peroxide + Putrescine  (cytosol)
   Genes: CylT003565-RA
   Note: Reaction included by getModelFromHomology

574. Asparagine-oxo-acid transaminase
   2-Oxosuccinamate + L-Alanine <=> L-Asparagine + Pyruvate  (mitochondria)
   Genes: CylT002630-RA or CylT008845-RA or CylT013982-RA
   Note: Reaction included by getModelFromHomology

575. Glutamine-oxo-acid transaminase
   2-Oxoglutaramate + L-Alanine <=> L-Glutamine + Pyruvate  (mitochondria)
   Genes: CylT002630-RA or CylT008845-RA or CylT013982-RA
   Note: Reaction included by getModelFromHomology

576. Beta oxidation (odd chain) C(7:0)
   2 CoA + 2 FAD + 2 H2O + Heptanoyl-COA + 2 NAD+ => 2 Acetyl-CoA + 2 FADH2 + 2 H+ + 2 NADH + Propanoyl-CoA  (mitochondria)
   Genes: (CylT004941-RA and CylT004197-RA) or (CylT010129-RA and CylT004941-RA) or (CylT013040-RA and CylT004272-RA) or CylT004305-RA or CylT004328-RA or CylT004394-RA or CylT007175-RA or CylT007182-RA or CylT007523-RA or CylT007607-RA or CylT007773-RA or CylT007777-RA or CylT010871-RA or CylT011350-RA or CylT011443-RA or CylT011599-RA or CylT013042-RA or CylT013375-RA or CylT016811-RA or CylT019833-RA or CylT030153-RA
   Note: Reaction included by getModelFromHomology

577. Acyl-CoA: diacylglycerol acyltransferase (14:0/16:1(9Z)/16:1(9Z))
   1,2-Diacyl-sn-glycerol(14:0/16:1(9Z)) + Hexadecenoyl-CoA (n-C16:1CoA) => CoA + Triacylglycerol (14:0/16:1(9Z)/16:1(9Z))  (cytosol)
   Genes: CylT000991-RA or CylT001422-RA or CylT010507-RA or CylT024966-RA
   Note: Reaction included by getModelFromHomology

578. Acyl-CoA: diacylglycerol acyltransferase (14:0/16:1(9Z)/16:0)
   1,2-Diacyl-sn-glycerol(14:0/16:1(9Z)) + Palmitoyl-CoA (n-C16:0CoA) => CoA + Triacylglycerol (14:0/16:1(9Z)/16:0)  (cytosol)
   Genes: CylT000991-RA or CylT001422-RA or CylT010507-RA or CylT024966-RA
   Note: Reaction included by getModelFromHomology

579. Acyl-CoA: diacylglycerol acyltransferase (16:1(9Z)/16:0/16:0)
   1,2-Diacyl-sn-glycerol(16:1(9Z)/16:0) + Palmitoyl-CoA (n-C16:0CoA) => CoA + Triacylglycerol (16:1(9Z)/16:0/16:0)  (cytosol)
   Genes: CylT000991-RA or CylT001422-RA or CylT010507-RA or CylT024966-RA
   Note: Reaction included by getModelFromHomology

580. Acyl-CoA: diacylglycerol acyltransferase (16:1(9Z)/16:0/20:5(5Z,8Z,11Z,14Z,17Z))
   1,2-Diacyl-sn-glycerol(16:1(9Z)/16:0) + Timnodonyl coenzyme A => CoA + Triacylglycerol (16:1(9Z)/16:0/20:5(5Z,8Z,11Z,14Z,17Z))  (cytosol)
   Genes: CylT000991-RA or CylT001422-RA or CylT010507-RA or CylT024966-RA
   Note: Reaction included by getModelFromHomology

581. Acyl-CoA dehydrogenase (decanoyl-CoA), EC 1.3.99.3
   NAD+ + Decanoyl-CoA (n-C10:0CoA) => H+ + NADH + Trans-Dec-2-enoyl-CoA  (cytosol)
   Genes: CylT004946-RA or CylT005381-RA or CylT007523-RA or CylT007659-RA or CylT013138-RA or CylT013192-RA

582. ALCDkt, EC 1.1.1.1, 1.1.99.8
   Ethanol + Pyrroloquinoline-quinone => Acetaldehyde + Reduced pyrroloquinoline-quinone  (cytosol)
   Genes: CylT001620-RA or CylT019525-RA or CylT028960-RA